Cardiolipin Biosynthesis CL(i-12:0/i-12:0/19:0/i-24:0) (SMP0431122)

Organism: Mus musculus
Category: Metabolite Pathway / Metabolic

Description
Cardiolipin (CL) is an important component of the inner mitochondrial membrane where it constitutes about 20% of the total lipid composition. It is essential for the optimal function of numerous enzymes that are involved in mitochondrial energy metabolism (Wikipedia). Cardiolipin biosynthesis occurs mainly in the mitochondria, but there also exists an alternative synthesis route for CDP-diacylglycerol that takes place in the endoplasmic reticulum. This second route may supplement this pathway. All membrane-localized enzymes are coloured dark green in the image. First, dihydroxyacetone phosphate (or glycerone phosphate) from glycolysis is used by the cytosolic enzyme glycerol-3-phosphate dehydrogenase [NAD(+)] to synthesize sn-glycerol 3-phosphate. Second, the mitochondrial outer membrane enzyme glycerol-3-phosphate acyltransferase esterifies an acyl-group to the sn-1 position of sn-glycerol 3-phosphate to form 1-acyl-sn-glycerol 3-phosphate (lysophosphatidic acid or LPA). Third, the enzyme 1-acyl-sn-glycerol-3-phosphate acyltransferase converts LPA into phosphatidic acid (PA or 1,2-diacyl-sn-glycerol 3-phosphate) by esterifying an acyl-group to the sn-2 position of the glycerol backbone. PA is then transferred to the inner mitochondrial membrane to continue cardiolipin synthesis. Fourth, magnesium-dependent phosphatidate cytidylyltransferase catalyzes the conversion of PA into CDP-diacylglycerol. Fifth, CDP-diacylglycerol--glycerol-3-phosphate 3-phosphatidyltransferase synthesizes phosphatidylglycerophosphate (PGP). Sixth, phosphatidylglycerophosphatase and protein-tyrosine phosphatase dephosphorylates PGP to form phosphatidylglycerol (PG). Last, cardiolipin synthase catalyzes the synthesis of cardiolipin by transferring a phosphatidyl group from a second CDP-diacylglycerol to PG. It requires a divalent metal cation cofactor.

Reactions among these elements
1. Dihydroxyacetone phosphate + NADH => Glycerol 3-phosphate + NAD; enzyme: Glycerol-3-phosphate dehydrogenase [NAD(+)], cytoplasmic (Gpd1)
2. Isododecanoyl-CoA + Glycerol 3-phosphate => Coenzyme A + LysoPA(i-12:0/0:0); enzyme: Glycerol-3-phosphate acyltransferase
3. LysoPA(i-12:0/0:0) + Isododecanoyl-CoA => PA(i-12:0/i-12:0) + Coenzyme A; enzyme: 1-Acyl-sn-glycerol-3-phosphate acyltransferase epsilon
4. Cytidine triphosphate + PA(i-12:0/i-12:0) => Pyrophosphate + CDP-DG(i-12:0/i-12:0); enzyme: Phosphatidate cytidylyltransferase 2
5. CDP-DG(i-12:0/i-12:0) + Glycerol 3-phosphate => PGP(i-12:0/i-12:0) + Cytidine monophosphate; enzyme: CDP-diacylglycerol--glycerol-3-phosphate 3-phosphatidyltransferase, mitochondrial

Proteins
Glycerol-3-phosphate dehydrogenase [NAD(+)], cytoplasmic (Gpd1, P13707); Glycerol-3-phosphate dehydrogenase [NAD(+)], cytoplasmic (Gpd1, Q5DTS5); 1-Acyl-sn-glycerol-3-phosphate acyltransferase epsilon (Agpat5, Q9D1E8); 1-acyl-sn-glycerol-3-phosphate acyltransferase epsilon (Agpat5, Q8CGN6); Phosphatidate cytidylyltransferase 2 (Cds2, Q99L43); Phosphatidate cytidylyltransferase 2 (Cds2, Q6NSU1); CDP-diacylglycerol--glycerol-3-phosphate 3-phosphatidyltransferase, mitochondrial (Pgs1, Q8BHF7); CDP-diacylglycerol--glycerol-3-phosphate 3-phosphatidyltransferase, mitochondrial (Pgs1, Q8R4R7); Phosphatidylglycerophosphatase and protein-tyrosine phosphatase 1 (Ptpmt1, Q66GT5); Phosphatidylglycerophosphatase and protein-tyrosine phosphatase 1 (Ptpmt1, Q9D622); Glycerol-3-phosphate acyltransferase; Cardiolipin synthase

Genes in the diagram
Gpam, Crls1

Metabolites
CDP-DG(i-12:0/i-12:0); Coenzyme A; Cytidine monophosphate; Cytidine triphosphate; Dihydroxyacetone phosphate; Glycerol 3-phosphate; Hydrogen Ion; Isododecanoyl-CoA; LysoPA(i-12:0/0:0); NAD; NADH; PA(i-12:0/i-12:0); PG(16:0/16:0); PGP(i-12:0/i-12:0); Phosphate; Pyrophosphate; Water

References
PMID 3027100, PMID 3755721, PMID 3015943, PMID 1721057, PMID 16682971, PMID 16141072